One subsystem of AGORA2 Escherichia coli DEC12E, a genome-scale metabolic model of Escherichia coli DEC12E, version 2.01: 1153 reactions (part 5 of 6).

770. MOPS transport via ABC system, periplasmatic
   ATP [cytosol] + Water [cytosol] + 3-(n-Morpholino)Propanesulfonic Acid [periplasm] -> ADP [cytosol] + proton [cytosol] + 3-(n-Morpholino)Propanesulfonic Acid [cytosol] + hydrogenphosphate [cytosol]

771. Menaquinone 7 secretion, periplasmatic
   Menaquinone 7 [cytosol] -> Menaquinone 7 [periplasm]

772. Menaquinone 7 diffusion extracellular to periplasm
   Menaquinone 7 [extracellular space] <-> Menaquinone 7 [periplasm]

773. Morphine 3-Glucuronide diffusion extracellular to periplasm
   Morphine 3-Glucuronide [extracellular space] <-> Morphine 3-Glucuronide [periplasm]

774. Glucuronate transport in via proton symport Morphine 3-Glucuronide, periplasmatic
   proton [periplasm] + Morphine 3-Glucuronide [periplasm] -> proton [cytosol] + Morphine 3-Glucuronide [cytosol]

775. Morphine 6-Glucuronide diffusion extracellular to periplasm
   Morphine 6-Glucuronide [extracellular space] <-> Morphine 6-Glucuronide [periplasm]

776. Glucuronate transport in via proton symport Morphine 6-Glucuronide, periplasmatic
   proton [periplasm] + Morphine 6-Glucuronide [periplasm] -> proton [cytosol] + Morphine 6-Glucuronide [cytosol]

777. beta-glucuronidase reaction product export Morphine, periplasmatic
   Morphine [cytosol] -> Morphine [periplasm]

778. Morphine diffusion extracellular to periplasm
   Morphine [extracellular space] <-> Morphine [periplasm]

779. methanesulfonate diffusion extracellular to periplasm
   methanesulfonate [extracellular space] <-> methanesulfonate [periplasm]

780. methanesulfonate transport via ABC system (periplasm), periplasmatic
   ATP [cytosol] + Water [cytosol] + methanesulfonate [periplasm] -> ADP [cytosol] + proton [cytosol] + methanesulfonate [cytosol] + hydrogenphosphate [cytosol]

781. Transport of Thf, Extracellular , periplasmatic
   5-Methyltetrahydrofolate [cytosol] -> 5-Methyltetrahydrofolate [periplasm]

782. Metronidazole Beta-D-Glucuronide diffusion extracellular to periplasm
   Metronidazole Beta-D-Glucuronide [extracellular space] <-> Metronidazole Beta-D-Glucuronide [periplasm]

783. Glucuronate transport in via proton symport Metronidazole Beta-D-Glucuronide, periplasmatic
   proton [periplasm] + Metronidazole Beta-D-Glucuronide [periplasm] -> proton [cytosol] + Metronidazole Beta-D-Glucuronide [cytosol]

784. beta-glucuronidase reaction product export Metronidazole, periplasmatic
   Metronidazole [cytosol] -> Metronidazole [periplasm]

785. Metronidazole diffusion extracellular to periplasm
   Metronidazole [extracellular space] <-> Metronidazole [periplasm]

786. Sodium diffusion extracellular to periplasm
   Sodium [extracellular space] <-> Sodium [periplasm]

787. Nicotinic acid transport by proton symport reversible, periplasmatic
   proton [cytosol] + Nicotinate [cytosol] <-> proton [periplasm] + Nicotinate [periplasm]

788. Nicotinate diffusion extracellular to periplasm
   Nicotinate [extracellular space] <-> Nicotinate [periplasm]

789. Sodium Proton Antiporter (H:Na Is 1:1), periplasmatic
   proton [periplasm] + Sodium [cytosol] <-> proton [cytosol] + Sodium [periplasm]

790. Nicotinamide transport by proton symport reversible, periplasmatic
   proton [cytosol] + Nicotinamide [cytosol] <-> proton [periplasm] + Nicotinamide [periplasm]

791. Nicotinamide diffusion extracellular to periplasm
   Nicotinamide [extracellular space] <-> Nicotinamide [periplasm]

792. Nitrosochloramphenicol diffusion extracellular to periplasm
   Nitrosochloramphenicol [extracellular space] <-> Nitrosochloramphenicol [periplasm]

793. Transport of Ammonium ion, periplasmatic
   Ammonium [periplasm] <-> Ammonium [cytosol]

794. Ammonium diffusion extracellular to periplasm
   Ammonium [extracellular space] <-> Ammonium [periplasm]

795. NMN diffusion extracellular to periplasm
   NMN [extracellular space] <-> NMN [periplasm]

796. NMN permease, periplasmatic
   NMN [periplasm] -> NMN [cytosol]

797. Nitrite diffusion extracellular to periplasm
   Nitrite [extracellular space] <-> Nitrite [periplasm]

798. nitrite transport in via proton symport, irreversible, periplasmatic
   proton [periplasm] + Nitrite [periplasm] -> proton [cytosol] + Nitrite [cytosol]

799. nitrate transport in via nitrite antiport, periplasmatic
   Nitrite [cytosol] + Nitrate [periplasm] -> Nitrite [periplasm] + Nitrate [cytosol]

800. Nitrate diffusion extracellular to periplasm
   Nitrate [extracellular space] <-> Nitrate [periplasm]

801. nitrate transport via ABC system, periplasmatic, EC 3.6.3.26
   ATP [cytosol] + Water [cytosol] + Nitrate [periplasm] -> ADP [cytosol] + proton [cytosol] + Nitrate [cytosol] + hydrogenphosphate [cytosol]

802. nitrate transport in via proton symport, periplasmatic
   proton [periplasm] + Nitrate [periplasm] -> proton [cytosol] + Nitrate [cytosol]

803. Nisoldipine (M5) Glucuronide diffusion extracellular to periplasm
   Nisoldipine (M5) Glucuronide [extracellular space] <-> Nisoldipine (M5) Glucuronide [periplasm]

804. Glucuronate transport in via proton symport Nisoldipine (M5) Glucuronide, periplasmatic
   proton [periplasm] + Nisoldipine (M5) Glucuronide [periplasm] -> proton [cytosol] + Nisoldipine (M5) Glucuronide [cytosol]

805. beta-glucuronidase reaction product export Nisoldipine (M5), periplasmatic
   Nisoldipine (M5) [cytosol] -> Nisoldipine (M5) [periplasm]

806. Nisoldipine (M5) diffusion extracellular to periplasm
   Nisoldipine (M5) [extracellular space] <-> Nisoldipine (M5) [periplasm]

807. Norverapamil Glucuronide diffusion extracellular to periplasm
   Norverapamil Glucuronide [extracellular space] <-> Norverapamil Glucuronide [periplasm]

808. Glucuronate transport in via proton symport Norverapamil Glucuronide, periplasmatic
   proton [periplasm] + Norverapamil Glucuronide [periplasm] -> proton [cytosol] + Norverapamil Glucuronide [cytosol]

809. Norverapamil diffusion extracellular to periplasm
   Norverapamil [extracellular space] <-> Norverapamil [periplasm]

810. Nitrazepam, Benzalin, Neozepam diffusion extracellular to periplasm
   Nitrazepam, Benzalin, Neozepam [extracellular space] <-> Nitrazepam, Benzalin, Neozepam [periplasm]

811. N-Hydroxylated Phenacetin Glucuronide diffusion extracellular to periplasm
   N-Hydroxylated Phenacetin Glucuronide [extracellular space] <-> N-Hydroxylated Phenacetin Glucuronide [periplasm]

812. Glucuronate transport in via proton symport N-Hydroxylated Phenacetin Glucuronide, periplasmatic
   N-Hydroxylated Phenacetin Glucuronide [periplasm] + proton [periplasm] -> N-Hydroxylated Phenacetin Glucuronide [cytosol] + proton [cytosol]

813. beta-glucuronidase reaction product export N-Hydroxylated Phenacetin, periplasmatic
   N-Hydroxylated Phenacetin [cytosol] -> N-Hydroxylated Phenacetin [periplasm]

814. N-Hydroxylated Phenacetin diffusion extracellular to periplasm
   N-Hydroxylated Phenacetin [extracellular space] <-> N-Hydroxylated Phenacetin [periplasm]

815. O2 transport in via diffusion, periplasmatic
   O2 [periplasm] -> O2 [cytosol]

816. O2 diffusion extracellular to periplasm
   O2 [extracellular space] <-> O2 [periplasm]

817. octadecanoate (n-C18:0) diffusion extracellular to periplasm
   octadecanoate (n-C18:0) [extracellular space] <-> octadecanoate (n-C18:0) [periplasm]

818. Octadecanoate transport via proton symport, periplasmatic
   proton [periplasm] + octadecanoate (n-C18:0) [periplasm] -> proton [cytosol] + octadecanoate (n-C18:0) [cytosol]

819. O-Desmethylepigalantamine Glucuronide diffusion extracellular to periplasm
   O-Desmethylepigalantamine Glucuronide [extracellular space] <-> O-Desmethylepigalantamine Glucuronide [periplasm]

820. Glucuronate transport in via proton symport O-Desmethylepigalantamine Glucuronide, periplasmatic
   proton [periplasm] + O-Desmethylepigalantamine Glucuronide [periplasm] -> proton [cytosol] + O-Desmethylepigalantamine Glucuronide [cytosol]

821. beta-glucuronidase reaction product export O-Desmethylepigalantamine, periplasmatic
   O-Desmethylepigalantamine [cytosol] -> O-Desmethylepigalantamine [periplasm]

822. O-Desmethylepigalantamine diffusion extracellular to periplasm
   O-Desmethylepigalantamine [extracellular space] <-> O-Desmethylepigalantamine [periplasm]

823. O-Desmethylgalantamine Glucuronide diffusion extracellular to periplasm
   O-Desmethylgalantamine Glucuronide [extracellular space] <-> O-Desmethylgalantamine Glucuronide [periplasm]

824. Glucuronate transport in via proton symport O-Desmethylgalantamine Glucuronide, periplasmatic
   proton [periplasm] + O-Desmethylgalantamine Glucuronide [periplasm] -> proton [cytosol] + O-Desmethylgalantamine Glucuronide [cytosol]

825. beta-glucuronidase reaction product export O-Desmethylgalantamine, periplasmatic
   O-Desmethylgalantamine [cytosol] -> O-Desmethylgalantamine [periplasm]

826. O-Desmethylgalantamine diffusion extracellular to periplasm
   O-Desmethylgalantamine [extracellular space] <-> O-Desmethylgalantamine [periplasm]

827. Etravarine Monohydroxylated Glucuronide (M7) diffusion extracellular to periplasm
   Etravarine Monohydroxylated Glucuronide (M7) [extracellular space] <-> Etravarine Monohydroxylated Glucuronide (M7) [periplasm]

828. Glucuronate transport in via proton symport Etravarine Monohydroxylated Glucuronide (M7), periplasmatic
   proton [periplasm] + Etravarine Monohydroxylated Glucuronide (M7) [periplasm] -> proton [cytosol] + Etravarine Monohydroxylated Glucuronide (M7) [cytosol]

829. beta-glucuronidase reaction product export Etravarine Monohydroxylated (M1  M2  M3), periplasmatic
   Etravarine Monohydroxylated (M1, M2, M3) [cytosol] -> Etravarine Monohydroxylated (M1, M2, M3) [periplasm]

830. Etravarine Monohydroxylated (M1, M2, M3) diffusion extracellular to periplasm
   Etravarine Monohydroxylated (M1, M2, M3) [extracellular space] <-> Etravarine Monohydroxylated (M1, M2, M3) [periplasm]

831. Phenobarbital O-Glucuronide diffusion extracellular to periplasm
   Phenobarbital O-Glucuronide [extracellular space] <-> Phenobarbital O-Glucuronide [periplasm]

832. Glucuronate transport in via proton symport Phenobarbital O-Glucuronide, periplasmatic
   proton [periplasm] + Phenobarbital O-Glucuronide [periplasm] -> proton [cytosol] + Phenobarbital O-Glucuronide [cytosol]

833. beta-glucuronidase reaction product export P-Hydroxyphenobarbital, periplasmatic
   P-Hydroxyphenobarbital [cytosol] -> P-Hydroxyphenobarbital [periplasm]

834. P-Hydroxyphenobarbital diffusion extracellular to periplasm
   P-Hydroxyphenobarbital [extracellular space] <-> P-Hydroxyphenobarbital [periplasm]

835. Oxalate secretion by diffusion, periplasmatic
   oxalate(2-) [cytosol] -> oxalate(2-) [periplasm]

836. oxalate(2-) diffusion extracellular to periplasm
   oxalate(2-) [extracellular space] <-> oxalate(2-) [periplasm]

837. phenylacetate diffusion extracellular to periplasm
   phenylacetate [extracellular space] <-> phenylacetate [periplasm]

838. phenylacetate transport in via proton symporter, periplasmatic
   proton [periplasm] + phenylacetate [periplasm] <-> proton [cytosol] + phenylacetate [cytosol]

839. Lead diffusion extracellular to periplasm
   Lead [extracellular space] <-> Lead [periplasm]

840. Lead (Pb+2) ABC transporter, periplasmatic
   ATP [cytosol] + Water [cytosol] + Lead [cytosol] -> ADP [cytosol] + proton [cytosol] + Lead [periplasm] + hydrogenphosphate [cytosol]

841. p-Cresol diffusion extracellular to periplasm
   p-Cresol [extracellular space] <-> p-Cresol [periplasm]

842. p-cresol transport via proton symport, periplasmatic
   proton [periplasm] + p-Cresol [periplasm] <-> proton [cytosol] + p-Cresol [cytosol]

843. Protoheme diffusion extracellular to periplasm
   Protoheme [extracellular space] <-> Protoheme [periplasm]

844. Heme transport via ABC system, periplasmatic
   ATP [cytosol] + Water [cytosol] + Protoheme [periplasm] -> ADP [cytosol] + proton [cytosol] + Protoheme [cytosol] + hydrogenphosphate [cytosol]

845. L-phenylalanine diffusion extracellular to periplasm
   L-phenylalanine [extracellular space] <-> L-phenylalanine [periplasm]

846. L-phenylalanine transport via proton symport, periplasmatic
   proton [periplasm] + L-phenylalanine [periplasm] -> proton [cytosol] + L-phenylalanine [cytosol]

847. Transport of L-Phenylalanine  via Diffusion, periplasmatic
   L-phenylalanine [periplasm] <-> L-phenylalanine [cytosol]

848. 3-(3-Hydroxyphenyl)Propionate Glucuronide diffusion extracellular to periplasm
   3-(3-Hydroxyphenyl)Propionate Glucuronide [extracellular space] <-> 3-(3-Hydroxyphenyl)Propionate Glucuronide [periplasm]

849. Glucuronate transport in via proton symport 3-(3-Hydroxyphenyl)Propionate Glucuronide, periplasmatic
   proton [periplasm] + 3-(3-Hydroxyphenyl)Propionate Glucuronide [periplasm] -> proton [cytosol] + 3-(3-Hydroxyphenyl)Propionate Glucuronide [cytosol]

850. beta-glucuronidase reaction product export 3-(3-hydroxyphenyl)propionate, periplasmatic
   p-hydroxyphenylpropionic acid [cytosol] -> p-hydroxyphenylpropionic acid [periplasm]

851. p-hydroxyphenylpropionic acid diffusion extracellular to periplasm
   p-hydroxyphenylpropionic acid [extracellular space] <-> p-hydroxyphenylpropionic acid [periplasm]

852. Phenacetin Glucuronide diffusion extracellular to periplasm
   Phenacetin Glucuronide [extracellular space] <-> Phenacetin Glucuronide [periplasm]

853. Glucuronate transport in via proton symport Phenacetin Glucuronide, periplasmatic
   proton [periplasm] + Phenacetin Glucuronide [periplasm] -> proton [cytosol] + Phenacetin Glucuronide [cytosol]

854. Pimelate diffusion extracellular to periplasm
   Pimelate [extracellular space] <-> Pimelate [periplasm]

855. pimelate transport via diffusion, reversible, periplasmatic
   Pimelate [periplasm] <-> Pimelate [cytosol]

856. phosphate transport via ABC system, periplasmatic
   ATP [cytosol] + Water [cytosol] + hydrogenphosphate [periplasm] -> ADP [cytosol] + proton [cytosol] + 2 hydrogenphosphate [cytosol]

857. PIt6b irreversible, periplasmatic
   proton [periplasm] + hydrogenphosphate [periplasm] -> proton [cytosol] + hydrogenphosphate [cytosol]

858. PIt7ir, periplasmatic
   3 Sodium [periplasm] + hydrogenphosphate [periplasm] -> 3 Sodium [cytosol] + hydrogenphosphate [cytosol]

859. hydrogenphosphate diffusion extracellular to periplasm
   hydrogenphosphate [extracellular space] <-> hydrogenphosphate [periplasm]

860. (R)-Pantothenate diffusion extracellular to periplasm
   (R)-Pantothenate [extracellular space] <-> (R)-Pantothenate [periplasm]

861. Pantothenate sodium symporter, periplasmatic
   Sodium [periplasm] + (R)-Pantothenate [periplasm] -> Sodium [cytosol] + (R)-Pantothenate [cytosol]

862. Propionate transport via proton symport reversible, periplasmatic
   proton [cytosol] + Propionate [cytosol] <-> proton [periplasm] + Propionate [periplasm]

863. propionate diffusion extracellular to periplasm
   Propionate [extracellular space] <-> Propionate [periplasm]

864. Diphosphate exporter, periplasmatic
   Diphosphate [cytosol] -> Diphosphate [periplasm]

865. Diphosphate diffusion extracellular to periplasm
   Diphosphate [extracellular space] <-> Diphosphate [periplasm]

866. Phenylpropanoate diffusion extracellular to periplasm
   Phenylpropanoate [extracellular space] <-> Phenylpropanoate [periplasm]

867. 3-phenylpropionate transport via proton symport, reversible, periplasmatic
   proton [periplasm] + Phenylpropanoate [periplasm] <-> proton [cytosol] + Phenylpropanoate [cytosol]

868. Probenecid Acyl Beta-D-Glucuronide diffusion extracellular to periplasm
   Probenecid Acyl Beta-D-Glucuronide [extracellular space] <-> Probenecid Acyl Beta-D-Glucuronide [periplasm]

869. Glucuronate transport in via proton symport Probenecid Acyl Beta-D-Glucuronide, periplasmatic
   proton [periplasm] + Probenecid Acyl Beta-D-Glucuronide [periplasm] -> proton [cytosol] + Probenecid Acyl Beta-D-Glucuronide [cytosol]

870. beta-glucuronidase reaction product export Probenecid, periplasmatic
   Probenecid [cytosol] -> Probenecid [periplasm]

871. Probenecid diffusion extracellular to periplasm
   Probenecid [extracellular space] <-> Probenecid [periplasm]

872. Prontosil Glucuronide diffusion extracellular to periplasm
   Prontosil Glucuronide [extracellular space] <-> Prontosil Glucuronide [periplasm]

873. Glucuronate transport in via proton symport Prontosil Glucuronide, periplasmatic
   proton [periplasm] + Prontosil Glucuronide [periplasm] -> proton [cytosol] + Prontosil Glucuronide [cytosol]

874. beta-glucuronidase reaction product export Prontosil, periplasmatic
   Prontosil [cytosol] -> Prontosil [periplasm]

875. Prontosil diffusion extracellular to periplasm
   Prontosil [extracellular space] <-> Prontosil [periplasm]

876. Propranolol Glucuronide diffusion extracellular to periplasm
   Propranolol Glucuronide [extracellular space] <-> Propranolol Glucuronide [periplasm]

877. Glucuronate transport in via proton symport Propranolol Glucuronide, periplasmatic
   proton [periplasm] + Propranolol Glucuronide [periplasm] -> proton [cytosol] + Propranolol Glucuronide [cytosol]

878. beta-glucuronidase reaction product export Propranolol, periplasmatic
   Propranolol [cytosol] -> Propranolol [periplasm]

879. Propranolol diffusion extracellular to periplasm
   Propranolol [extracellular space] <-> Propranolol [periplasm]

880. L-proline diffusion extracellular to periplasm
   L-proline [extracellular space] <-> L-proline [periplasm]

881. Transport of Proline via Pat4, periplasmatic
   L-proline [periplasm] <-> L-proline [cytosol]

882. L-proline transport via ABC system, periplasmatic
   ATP [cytosol] + Water [cytosol] + L-proline [periplasm] -> ADP [cytosol] + proton [cytosol] + hydrogenphosphate [cytosol] + L-proline [cytosol]

883. L proline transport in via proton symport, periplasmatic
   proton [periplasm] + L-proline [periplasm] -> proton [cytosol] + L-proline [cytosol]

884. Na+/Proline-L Symporter, periplasmatic
   Sodium [periplasm] + L-proline [periplasm] -> Sodium [cytosol] + L-proline [cytosol]

885. Paroxetine Mii Glucuronide diffusion extracellular to periplasm
   Paroxetine Mii Glucuronide [extracellular space] <-> Paroxetine Mii Glucuronide [periplasm]

886. Glucuronate transport in via proton symport Paroxetine Mii Glucuronide, periplasmatic
   proton [periplasm] + Paroxetine Mii Glucuronide [periplasm] -> proton [cytosol] + Paroxetine Mii Glucuronide [cytosol]

887. beta-glucuronidase reaction product export Paroxetine Mii, periplasmatic
   Paroxetine Mii [cytosol] -> Paroxetine Mii [periplasm]

888. Paroxetine Mii diffusion extracellular to periplasm
   Paroxetine Mii [extracellular space] <-> Paroxetine Mii [periplasm]

889. Paroxetine Mi Glucuronide diffusion extracellular to periplasm
   Paroxetine Mi Glucuronide [extracellular space] <-> Paroxetine Mi Glucuronide [periplasm]

890. Glucuronate transport in via proton symport Paroxetine Mi Glucuronide, periplasmatic
   proton [periplasm] + Paroxetine Mi Glucuronide [periplasm] -> proton [cytosol] + Paroxetine Mi Glucuronide [cytosol]

891. beta-glucuronidase reaction product export Paroxetine Mi, periplasmatic
   Paroxetine Mi [cytosol] -> Paroxetine Mi [periplasm]

892. Paroxetine Mi diffusion extracellular to periplasm
   Paroxetine Mi [extracellular space] <-> Paroxetine Mi [periplasm]

893. pitavastatin-glucuronide diffusion extracellular to periplasm
   pitavastatin-glucuronide [extracellular space] <-> pitavastatin-glucuronide [periplasm]

894. Glucuronate transport in via proton symport pitavastatin-glucuronide, periplasmatic
   proton [periplasm] + pitavastatin-glucuronide [periplasm] -> proton [cytosol] + pitavastatin-glucuronide [cytosol]

895. beta-glucuronidase reaction product export pitavastatin, periplasmatic
   pitavastatin [cytosol] -> pitavastatin [periplasm]

896. pitavastatin diffusion extracellular to periplasm
   pitavastatin [extracellular space] <-> pitavastatin [periplasm]

897. pravastatin glucuronide diffusion extracellular to periplasm
   pravastatin glucuronide [extracellular space] <-> pravastatin glucuronide [periplasm]

898. Glucuronate transport in via proton symport pravastatin glucuronide, periplasmatic
   proton [periplasm] + pravastatin glucuronide [periplasm] -> proton [cytosol] + pravastatin glucuronide [cytosol]

899. beta-glucuronidase reaction product export pravastatin, periplasmatic
   pravastatin [cytosol] -> pravastatin [periplasm]

900. pravastatin diffusion extracellular to periplasm
   pravastatin [extracellular space] <-> pravastatin [periplasm]

901. Pyridoxamine diffusion extracellular to periplasm
   Pyridoxamine [extracellular space] <-> Pyridoxamine [periplasm]

902. Pyridoxamine transport via ECF transporter, periplasmatic
   ATP [cytosol] + Water [cytosol] + Pyridoxamine [periplasm] -> ADP [cytosol] + proton [cytosol] + hydrogenphosphate [cytosol] + Pyridoxamine [cytosol]

903. Pyridoxine diffusion extracellular to periplasm
   Pyridoxine [extracellular space] <-> Pyridoxine [periplasm]

904. Pyridoxine transport via ECF transporter, periplasmatic
   ATP [cytosol] + Water [cytosol] + Pyridoxine [periplasm] -> ADP [cytosol] + proton [cytosol] + hydrogenphosphate [cytosol] + Pyridoxine [cytosol]

905. Pyridoxal diffusion extracellular to periplasm
   Pyridoxal [extracellular space] <-> Pyridoxal [periplasm]

906. Pyridoxal transport via ECF transporter, periplasmatic
   ATP [cytosol] + Water [cytosol] + Pyridoxal [periplasm] -> ADP [cytosol] + proton [cytosol] + hydrogenphosphate [cytosol] + Pyridoxal [cytosol]

907. Lactam N-Glucuronide Of R406 diffusion extracellular to periplasm
   Lactam N-Glucuronide Of R406 [extracellular space] <-> Lactam N-Glucuronide Of R406 [periplasm]

908. Glucuronate transport in via proton symport Lactam N-Glucuronide Of R406, periplasmatic
   proton [periplasm] + Lactam N-Glucuronide Of R406 [periplasm] -> proton [cytosol] + Lactam N-Glucuronide Of R406 [cytosol]

909. beta-glucuronidase reaction product export R406, periplasmatic
   R406 [cytosol] -> R406 [periplasm]

910. R406 diffusion extracellular to periplasm
   R406 [extracellular space] <-> R406 [periplasm]

911. Glucuronide R529 diffusion extracellular to periplasm
   Glucuronide R529 [extracellular space] <-> Glucuronide R529 [periplasm]

912. Glucuronate transport in via proton symport Glucuronide R529, periplasmatic
   proton [periplasm] + Glucuronide R529 [periplasm] -> proton [cytosol] + Glucuronide R529 [cytosol]

913. beta-glucuronidase reaction product export R529, periplasmatic
   R529 [cytosol] -> R529 [periplasm]

914. R529 diffusion extracellular to periplasm
   R529 [extracellular space] <-> R529 [periplasm]

915. R788 (Fostamatinib) diffusion extracellular to periplasm
   R788 (Fostamatinib) [extracellular space] <-> R788 (Fostamatinib) [periplasm]

916. regorafenib-N-?î?Ö-glucuronide diffusion extracellular to periplasm
   regorafenib-N-ß-glucuronide [extracellular space] <-> regorafenib-N-ß-glucuronide [periplasm]

917. Glucuronate transport in via proton symport regorafenib-glucuronide, periplasmatic
   proton [periplasm] + regorafenib-N-ß-glucuronide [periplasm] -> proton [cytosol] + regorafenib-N-ß-glucuronide [cytosol]

918. beta-glucuronidase reaction product export regorafenib, periplasmatic
   Regorafenib [cytosol] -> Regorafenib [periplasm]

919. Regorafenib diffusion extracellular to periplasm
   Regorafenib [extracellular space] <-> Regorafenib [periplasm]

920. Repaglinide Acyl-Beta-D-Glucuronide diffusion extracellular to periplasm
   Repaglinide Acyl-Beta-D-Glucuronide [extracellular space] <-> Repaglinide Acyl-Beta-D-Glucuronide [periplasm]

921. Glucuronate transport in via proton symport Repaglinide Acyl-Beta-D-Glucuronide, periplasmatic
   proton [periplasm] + Repaglinide Acyl-Beta-D-Glucuronide [periplasm] -> proton [cytosol] + Repaglinide Acyl-Beta-D-Glucuronide [cytosol]

922. beta-glucuronidase reaction product export Repaglinide, periplasmatic
   Repaglinide [cytosol] -> Repaglinide [periplasm]

923. Repaglinide diffusion extracellular to periplasm
   Repaglinide [extracellular space] <-> Repaglinide [periplasm]

924. Riboflavin diffusion extracellular to periplasm
   Riboflavin [extracellular space] <-> Riboflavin [periplasm]

925. riboflavin transport in via proton symport reversible, periplasmatic
   proton [periplasm] + Riboflavin [periplasm] <-> proton [cytosol] + Riboflavin [cytosol]

926. D-ribose diffusion extracellular to periplasm
   D-ribose [extracellular space] <-> D-ribose [periplasm]

927. D-ribose transport via ABC system, periplasmatic, EC 3.6.3.17
   ATP [cytosol] + Water [cytosol] + D-ribose [periplasm] -> ADP [cytosol] + proton [cytosol] + hydrogenphosphate [cytosol] + D-ribose [cytosol]

928. D-ribose transport out via ABC system, periplasmatic
   ATP [cytosol] + Water [cytosol] + D-ribose [cytosol] -> ADP [cytosol] + proton [cytosol] + hydrogenphosphate [cytosol] + D-ribose [periplasm]

929. L-Rhamnose diffusion extracellular to periplasm
   L-Rhamnose [extracellular space] <-> L-Rhamnose [periplasm]

930. L-rhamnose transport via proton symport, periplasmatic
   proton [periplasm] + L-Rhamnose [periplasm] <-> proton [cytosol] + L-Rhamnose [cytosol]

931. SKF 104557 Carbamyl Glucuronide diffusion extracellular to periplasm
   SKF 104557 Carbamyl Glucuronide [extracellular space] <-> SKF 104557 Carbamyl Glucuronide [periplasm]

932. Glucuronate transport in via proton symport SKF 104557 Carbamyl Glucuronide, periplasmatic
   proton [periplasm] + SKF 104557 Carbamyl Glucuronide [periplasm] -> proton [cytosol] + SKF 104557 Carbamyl Glucuronide [cytosol]

933. beta-glucuronidase reaction product export SKF 104557  (N-Despropyl Ropinirole), periplasmatic
   SKF 104557 (N-Despropyl Ropinirole) [cytosol] -> SKF 104557 (N-Despropyl Ropinirole) [periplasm]

934. SKF 104557  (N-Despropyl Ropinirole) diffusion extracellular to periplasm
   SKF 104557 (N-Despropyl Ropinirole) [extracellular space] <-> SKF 104557 (N-Despropyl Ropinirole) [periplasm]

935. SKF 96990 Glucuronide diffusion extracellular to periplasm
   SKF 96990 Glucuronide [extracellular space] <-> SKF 96990 Glucuronide [periplasm]

936. Glucuronate transport in via proton symport SKF 96990 Glucuronide, periplasmatic
   proton [periplasm] + SKF 96990 Glucuronide [periplasm] -> proton [cytosol] + SKF 96990 Glucuronide [cytosol]

937. beta-glucuronidase reaction product export SKF 96990, periplasmatic
   SKF 96990 [cytosol] -> SKF 96990 [periplasm]

938. SKF 96990 diffusion extracellular to periplasm
   SKF 96990 [extracellular space] <-> SKF 96990 [periplasm]

939. SKF 89124 Glucuronide diffusion extracellular to periplasm
   SKF 89124 Glucuronide [extracellular space] <-> SKF 89124 Glucuronide [periplasm]

940. Glucuronate transport in via proton symport SKF 89124 Glucuronide, periplasmatic
   proton [periplasm] + SKF 89124 Glucuronide [periplasm] -> proton [cytosol] + SKF 89124 Glucuronide [cytosol]

941. beta-glucuronidase reaction product export Hydroxy Ropinirole, periplasmatic
   Hydroxy Ropinirole [cytosol] -> Hydroxy Ropinirole [periplasm]

942. Hydroxy Ropinirole diffusion extracellular to periplasm
   Hydroxy Ropinirole [extracellular space] <-> Hydroxy Ropinirole [periplasm]

943. rosuvastatin-glucuronide diffusion extracellular to periplasm
   rosuvastatin-glucuronide [extracellular space] <-> rosuvastatin-glucuronide [periplasm]

944. Glucuronate transport in via proton symport rosuvastatin-glucuronide, periplasmatic
   proton [periplasm] + rosuvastatin-glucuronide [periplasm] -> proton [cytosol] + rosuvastatin-glucuronide [cytosol]

945. beta-glucuronidase reaction product export rosuvastatin, periplasmatic
   rosuvastatin [cytosol] -> rosuvastatin [periplasm]

946. rosuvastatin diffusion extracellular to periplasm
   rosuvastatin [extracellular space] <-> rosuvastatin [periplasm]

947. R-6-Hydroxywarfarin Glucuronate diffusion extracellular to periplasm
   R-6-Hydroxywarfarin Glucuronate [extracellular space] <-> R-6-Hydroxywarfarin Glucuronate [periplasm]

948. Glucuronate transport in via proton symport R-6-Hydroxywarfarin Glucuronate, periplasmatic
   R-6-Hydroxywarfarin Glucuronate [periplasm] + proton [periplasm] -> R-6-Hydroxywarfarin Glucuronate [cytosol] + proton [cytosol]

949. beta-glucuronidase reaction product export R-6-Hydroxywarfarin, periplasmatic
   R-6-Hydroxywarfarin [cytosol] -> R-6-Hydroxywarfarin [periplasm]

950. R-6-Hydroxywarfarin diffusion extracellular to periplasm
   R-6-Hydroxywarfarin [extracellular space] <-> R-6-Hydroxywarfarin [periplasm]

951. R-7-Hydroxy Warfarin Glucuronate diffusion extracellular to periplasm
   R-7-Hydroxy Warfarin Glucuronate [extracellular space] <-> R-7-Hydroxy Warfarin Glucuronate [periplasm]

952. Glucuronate transport in via proton symport R-7-Hydroxy Warfarin Glucuronate, periplasmatic
   R-7-Hydroxy Warfarin Glucuronate [periplasm] + proton [periplasm] -> R-7-Hydroxy Warfarin Glucuronate [cytosol] + proton [cytosol]

953. beta-glucuronidase reaction product export R-7-Hydroxywarfarin, periplasmatic
   R-7-Hydroxywarfarin [cytosol] -> R-7-Hydroxywarfarin [periplasm]

954. R-7-Hydroxywarfarin diffusion extracellular to periplasm
   R-7-Hydroxywarfarin [extracellular space] <-> R-7-Hydroxywarfarin [periplasm]

955. R-8-Hydroxywarfarin Glucuronate diffusion extracellular to periplasm
   R-8-Hydroxywarfarin Glucuronate [extracellular space] <-> R-8-Hydroxywarfarin Glucuronate [periplasm]

956. Glucuronate transport in via proton symport R-8-Hydroxywarfarin Glucuronate, periplasmatic
   R-8-Hydroxywarfarin Glucuronate [periplasm] + proton [periplasm] -> R-8-Hydroxywarfarin Glucuronate [cytosol] + proton [cytosol]

957. beta-glucuronidase reaction product export R-8-Hydroxywarfarin, periplasmatic
   R-8-Hydroxywarfarin [cytosol] -> R-8-Hydroxywarfarin [periplasm]

958. R-8-Hydroxywarfarin diffusion extracellular to periplasm
   R-8-Hydroxywarfarin [extracellular space] <-> R-8-Hydroxywarfarin [periplasm]

959. Salicin diffusion extracellular to periplasm
   Salicin [extracellular space] <-> Salicin [periplasm]

960. salicin transport via PEP:Pyr PTS, periplasmatic
   Phosphoenolpyruvate [cytosol] + Salicin [periplasm] -> Pyruvate [cytosol] + Salicin 6-phosphate [cytosol]

961. D-glucitol diffusion extracellular to periplasm
   D-glucitol [extracellular space] <-> D-glucitol [periplasm]

962. D sorbitol transport via PEPPyr PTS, periplasmatic
   Phosphoenolpyruvate [cytosol] + D-glucitol [periplasm] -> Pyruvate [cytosol] + D-Sorbitol 6-phosphate [cytosol]

963. beta-glucuronidase reaction product export Sb-611855 (Intermediate Of M3), periplasmatic
   Sb-611855 (Intermediate Of M3) [cytosol] -> Sb-611855 (Intermediate Of M3) [periplasm]

964. Sb-611855 (Intermediate Of M3) diffusion extracellular to periplasm
   Sb-611855 (Intermediate Of M3) [extracellular space] <-> Sb-611855 (Intermediate Of M3) [periplasm]

965. beta-glucuronidase reaction product export Sb_Y (Intermediate Of M4), periplasmatic
   Sb_Y (Intermediate Of M4) [cytosol] -> Sb_Y (Intermediate Of M4) [periplasm]

966. Sb_Y (Intermediate Of M4) diffusion extracellular to periplasm
   Sb_Y (Intermediate Of M4) [extracellular space] <-> Sb_Y (Intermediate Of M4) [periplasm]

967. SCH 488128 diffusion extracellular to periplasm
   SCH 488128 [extracellular space] <-> SCH 488128 [periplasm]

968. Glucuronate transport in via proton symport SCH 488128, periplasmatic
   proton [periplasm] + SCH 488128 [periplasm] -> proton [cytosol] + SCH 488128 [cytosol]

969. SCH 57871 Glucuronide diffusion extracellular to periplasm
   SCH 57871 Glucuronide [extracellular space] <-> SCH 57871 Glucuronide [periplasm]

970. Glucuronate transport in via proton symport SCH 57871 Glucuronide, periplasmatic
   proton [periplasm] + SCH 57871 Glucuronide [periplasm] -> proton [cytosol] + SCH 57871 Glucuronide [cytosol]

971. beta-glucuronidase reaction product export SCH 57871, periplasmatic
   SCH 57871 [cytosol] -> SCH 57871 [periplasm]

972. SCH 57871 diffusion extracellular to periplasm
   SCH 57871 [extracellular space] <-> SCH 57871 [periplasm]

Subsystem: Transport, periplasmatic